# Metabolic pathways - Tepidimonas taiwanensis (part 2 of 7)
KEGG pathway ttw01100
Organism: Tepidimonas taiwanensis (Prokaryotes > Bacteria > Betaproteobacteria > Tepidimonas)
Derived from the reference map by orthology, which does not show that the pathway is active here.

[De novo purine biosynthesis, PRPP + glutamine => IMP (module M00048, complete in this genome)]
(8) 1-(5-Phospho-D-ribosyl)-5-amino-4-imidazolecarboxylate <=> 1-(5'-Phosphoribosyl)-5-amino-4-(N-succinocarboxamide)-imidazole. ATP + 1-(5-Phospho-D-ribosyl)-5-amino-4-imidazolecarboxylate + L-Aspartate <=> ADP + Orthophosphate + 1-(5'-Phosphoribosyl)-5-amino-4-(N-succinocarboxamide)-imidazole (R04591, EC 6.3.2.6). Catalysed by phosphoribosylaminoimidazole-succinocarboxamide synthase: LCC91_12075.
(9) 1-(5'-Phosphoribosyl)-5-amino-4-(N-succinocarboxamide)-imidazole <=> 1-(5'-Phosphoribosyl)-5-amino-4-imidazolecarboxamide. 1-(5'-Phosphoribosyl)-5-amino-4-(N-succinocarboxamide)-imidazole <=> Fumarate + 1-(5'-Phosphoribosyl)-5-amino-4-imidazolecarboxamide (R04559, EC 4.3.2.2). Catalysed by adenylosuccinate lyase: purB (LCC91_00310).
(10) 1-(5'-Phosphoribosyl)-5-amino-4-imidazolecarboxamide <=> 1-(5'-Phosphoribosyl)-5-formamido-4-imidazolecarboxamide. 10-Formyltetrahydrofolate + 1-(5'-Phosphoribosyl)-5-amino-4-imidazolecarboxamide <=> Tetrahydrofolate + 1-(5'-Phosphoribosyl)-5-formamido-4-imidazolecarboxamide (R04560, EC 2.1.2.3). Catalysed by phosphoribosylaminoimidazolecarboxamide formyltransferase / IMP cyclohydrolase: purH (LCC91_01515).
(11) 1-(5'-Phosphoribosyl)-5-formamido-4-imidazolecarboxamide <=> IMP. IMP + H2O <=> 1-(5'-Phosphoribosyl)-5-formamido-4-imidazolecarboxamide (R01127, EC 3.5.4.10). Catalysed by phosphoribosylaminoimidazolecarboxamide formyltransferase / IMP cyclohydrolase: purH.

[Heme biosynthesis, plants and bacteria, glutamate => heme (module M00121, complete in this genome)]
(1) L-Glutamate <=> L-Glutamyl-tRNA(Glu). tRNA(Glu) + L-Glutamate + ATP <=> L-Glutamyl-tRNA(Glu) + Diphosphate + AMP (R05578, EC 6.1.1.17). Catalysed by glutamyl-tRNA synthetase: gltX (LCC91_06585).
(2) L-Glutamyl-tRNA(Glu) <=> (S)-4-Amino-5-oxopentanoate. L-Glutamyl-tRNA(Glu) + NADPH + H+ <=> (S)-4-Amino-5-oxopentanoate + tRNA(Glu) + NADP+ (R04109, EC 1.2.1.70). Catalysed by glutamyl-tRNA reductase: hemA (LCC91_01045).
(3) (S)-4-Amino-5-oxopentanoate <=> 5-Aminolevulinate. 5-Aminolevulinate <=> (S)-4-Amino-5-oxopentanoate (R02272, EC 5.4.3.8). Catalysed by glutamate-1-semialdehyde 2,1-aminomutase: hemL (LCC91_09615), LCC91_12155.
(4) 5-Aminolevulinate <=> Porphobilinogen. 2 5-Aminolevulinate <=> Porphobilinogen + 2 H2O (R00036, EC 4.2.1.24). Catalysed by porphobilinogen synthase: hemB (LCC91_12540).
(5) Porphobilinogen <=> Hydroxymethylbilane. 4 Porphobilinogen + H2O <=> Hydroxymethylbilane + 4 Ammonia (R00084, EC 2.5.1.61). Catalysed by hydroxymethylbilane synthase: hemC (LCC91_07550).
(6) Hydroxymethylbilane <=> Uroporphyrinogen III. Hydroxymethylbilane <=> Uroporphyrinogen III + H2O (R03165, EC 4.2.1.75). Catalysed by uroporphyrinogen-III synthase: LCC91_07545.
(7) Uroporphyrinogen III <=> Coproporphyrinogen III. Uroporphyrinogen III <=> Coproporphyrinogen III + 4 CO2 (R03197, EC 4.1.1.37). Catalysed by uroporphyrinogen decarboxylase: hemE (LCC91_12965).
(8) Coproporphyrinogen III <=> Protoporphyrinogen IX. Coproporphyrinogen III + Oxygen <=> Protoporphyrinogen IX + 2 CO2 + 2 H2O (R03220, EC 1.3.3.3). Catalysed by coproporphyrinogen III oxidase: hemF (LCC91_02275). Alternatively: Coproporphyrinogen III + 2 S-Adenosyl-L-methionine <=> Protoporphyrinogen IX + 2 CO2 + 2 L-Methionine + 2 5'-Deoxyadenosine (R06895, EC 1.3.98.3). Catalysed by oxygen-independent coproporphyrinogen III oxidase: hemN (LCC91_09030).
(9) Protoporphyrinogen IX <=> Protoporphyrin. Protoporphyrinogen IX + 3 Acceptor <=> Protoporphyrin + 3 Reduced acceptor (R12605, EC 1.3.99.-). Catalysed by protoporphyrinogen IX oxidase: LCC91_11130.
(10) Protoporphyrin <=> Heme. Protoporphyrin + Fe2+ <=> Heme + 2 H+ (R00310, EC 4.98.1.1). Catalysed by protoporphyrin/coproporphyrin ferrochelatase: hemH (LCC91_06930).

[Histidine biosynthesis, PRPP => histidine (module M00026, complete in this genome)]
(1) 5-Phospho-alpha-D-ribose 1-diphosphate <=> 1-(5-Phospho-D-ribosyl)-ATP. 1-(5-Phospho-D-ribosyl)-ATP + Diphosphate <=> ATP + 5-Phospho-alpha-D-ribose 1-diphosphate (R01071, EC 2.4.2.17). Catalysed by ATP phosphoribosyltransferase: hisG (LCC91_10115); ATP phosphoribosyltransferase regulatory subunit: LCC91_04140.
(2) 1-(5-Phospho-D-ribosyl)-ATP <=> Phosphoribosyl-AMP. 1-(5-Phospho-D-ribosyl)-ATP + H2O <=> Phosphoribosyl-AMP + Diphosphate (R04035, EC 3.6.1.31). Catalysed by phosphoribosyl-ATP pyrophosphohydrolase: LCC91_10075.
(3) Phosphoribosyl-AMP <=> 5-(5-Phospho-D-ribosylaminoformimino)-1-(5-phosphoribosyl)-imidazole-4-carboxamide. Phosphoribosyl-AMP + H2O <=> 5-(5-Phospho-D-ribosylaminoformimino)-1-(5-phosphoribosyl)-imidazole-4-carboxamide (R04037, EC 3.5.4.19). Catalysed by phosphoribosyl-AMP cyclohydrolase: hisI (LCC91_10080).
(4) 5-(5-Phospho-D-ribosylaminoformimino)-1-(5-phosphoribosyl)-imidazole-4-carboxamide <=> N-(5'-Phospho-D-1'-ribulosylformimino)-5-amino-1-(5''-phospho-D-ribosyl)-4-imidazolecarboxamide (R04640, EC 5.3.1.16). Catalysed by phosphoribosylformimino-5-aminoimidazole carboxamide ribotide isomerase: hisA (LCC91_10090).
(5) N-(5'-Phospho-D-1'-ribulosylformimino)-5-amino-1-(5''-phospho-D-ribosyl)-4-imidazolecarboxamide <=> D-erythro-1-(Imidazol-4-yl)glycerol 3-phosphate. N-(5'-Phospho-D-1'-ribulosylformimino)-5-amino-1-(5''-phospho-D-ribosyl)-4-imidazolecarboxamide + L-Glutamine <=> D-erythro-1-(Imidazol-4-yl)glycerol 3-phosphate + 1-(5'-Phosphoribosyl)-5-amino-4-imidazolecarboxamide + L-Glutamate (R04558, EC 4.3.2.10). Catalysed by imidazole glycerol-phosphate synthase subunit HisF: hisF (LCC91_10085); imidazole glycerol-phosphate synthase subunit HisH: hisH (LCC91_10095).
(6) D-erythro-1-(Imidazol-4-yl)glycerol 3-phosphate <=> 3-(Imidazol-4-yl)-2-oxopropyl phosphate. D-erythro-1-(Imidazol-4-yl)glycerol 3-phosphate <=> 3-(Imidazol-4-yl)-2-oxopropyl phosphate + H2O (R03457, EC 4.2.1.19). Catalysed by imidazoleglycerol-phosphate dehydratase: hisB (LCC91_10100).
(7) 3-(Imidazol-4-yl)-2-oxopropyl phosphate <=> L-Histidinol phosphate. L-Histidinol phosphate + 2-Oxoglutarate <=> 3-(Imidazol-4-yl)-2-oxopropyl phosphate + L-Glutamate (R03243, EC 2.6.1.9). Catalysed by histidinol-phosphate aminotransferase: LCC91_06050, hisC (LCC91_10105).
(8) L-Histidinol phosphate <=> L-Histidinol. L-Histidinol phosphate + H2O <=> L-Histidinol + Orthophosphate (R03013, EC 3.1.3.15). Catalysed by histidinol-phosphatase: LCC91_09895.
(9) L-Histidinol <=> L-Histidinal. L-Histidinol + NAD+ <=> L-Histidinal + NADH + H+ (R03012, EC 1.1.1.23). Catalysed by histidinol dehydrogenase: hisD (LCC91_10110).
(10) L-Histidinal <=> L-Histidine. L-Histidinal + H2O + NAD+ <=> L-Histidine + NADH + H+ (R01163, EC 1.1.1.23). Catalysed by histidinol dehydrogenase: hisD.

[Glycolysis (Embden-Meyerhof pathway), glucose => pyruvate (module M00001, complete in this genome)]
(1) alpha-D-Glucose <=> alpha-D-Glucose 6-phosphate. ATP + alpha-D-Glucose <=> ADP + alpha-D-Glucose 6-phosphate (R01786, EC 2.7.1.2). Catalysed by glucokinase: glk (LCC91_12810).
(2) alpha-D-Glucose 6-phosphate <=> D-Fructose 6-phosphate (R13199, EC 5.3.1.9). Catalysed by glucose-6-phosphate isomerase: pgi (LCC91_12820).
(3) D-Fructose 6-phosphate <=> D-Fructose 1,6-bisphosphate. ATP + D-Fructose 6-phosphate <=> ADP + D-Fructose 1,6-bisphosphate (R00756, EC 2.7.1.11). Catalysed by ATP-dependent phosphofructokinase / diphosphate-dependent phosphofructokinase: LCC91_11635.
(4) D-Fructose 1,6-bisphosphate <=> Glycerone phosphate + D-Glyceraldehyde 3-phosphate. Reaction R01068 (fba), as in step 5 of module M00165.
(5) Glycerone phosphate <=> D-Glyceraldehyde 3-phosphate. Reaction R01015 (tpiA), as in step 4 of module M00165.
(6) D-Glyceraldehyde 3-phosphate <=> 3-Phospho-D-glyceroyl phosphate. Reaction R01061 (gap), as in step 3 of module M00165.
(7) 3-Phospho-D-glyceroyl phosphate <=> 3-Phospho-D-glycerate. Reaction R01512 (LCC91_02635), as in step 2 of module M00165.
(8) 3-Phospho-D-glycerate <=> 2-Phospho-D-glycerate. 2-Phospho-D-glycerate <=> 3-Phospho-D-glycerate (R01518, EC 5.4.2.11). Catalysed by 2,3-bisphosphoglycerate-dependent phosphoglycerate mutase: gpmA (LCC91_07200); 2,3-bisphosphoglycerate-dependent phosphoglycerate mutase: LCC91_10580.
(9) 2-Phospho-D-glycerate <=> Phosphoenolpyruvate. 2-Phospho-D-glycerate <=> Phosphoenolpyruvate + H2O (R00658, EC 4.2.1.11). Catalysed by enolase 1/2/3: eno (LCC91_06800).
(10) Phosphoenolpyruvate <=> Pyruvate. ATP + Pyruvate <=> ADP + Phosphoenolpyruvate (R00200, EC 2.7.1.40). Catalysed by pyruvate kinase: pyk (LCC91_12035).

[Lysine biosynthesis, succinyl-DAP pathway, aspartate => lysine (module M00016, complete in this genome)]
(1) L-Aspartate <=> 4-Phospho-L-aspartate. ATP + L-Aspartate <=> ADP + 4-Phospho-L-aspartate (R00480, EC 2.7.2.4). Catalysed by aspartate kinase: LCC91_02165.
(2) 4-Phospho-L-aspartate <=> L-Aspartate 4-semialdehyde. L-Aspartate 4-semialdehyde + Orthophosphate + NADP+ <=> 4-Phospho-L-aspartate + NADPH + H+ (R02291, EC 1.2.1.11). Catalysed by aspartate-semialdehyde dehydrogenase: asd (LCC91_09705).
(3) L-Aspartate 4-semialdehyde <=> (2S,4S)-4-Hydroxy-2,3,4,5-tetrahydrodipicolinate. L-Aspartate 4-semialdehyde + Pyruvate <=> (2S,4S)-4-Hydroxy-2,3,4,5-tetrahydrodipicolinate + H2O (R10147, EC 4.3.3.7). Catalysed by 4-hydroxy-tetrahydrodipicolinate synthase: dapA (LCC91_03545).
(4) (2S,4S)-4-Hydroxy-2,3,4,5-tetrahydrodipicolinate <=> 2,3,4,5-Tetrahydrodipicolinate. 2,3,4,5-Tetrahydrodipicolinate + NAD+ + H2O <=> (2S,4S)-4-Hydroxy-2,3,4,5-tetrahydrodipicolinate + NADH + H+ (R04198, EC 1.17.1.8). Catalysed by 4-hydroxy-tetrahydrodipicolinate reductase: dapB (LCC91_11710). Alternatively: 2,3,4,5-Tetrahydrodipicolinate + NADP+ + H2O <=> (2S,4S)-4-Hydroxy-2,3,4,5-tetrahydrodipicolinate + NADPH + H+ (R04199, EC 1.17.1.8). Catalysed by 4-hydroxy-tetrahydrodipicolinate reductase: dapB.
(5) 2,3,4,5-Tetrahydrodipicolinate <=> N-Succinyl-2-L-amino-6-oxoheptanedioate. Succinyl-CoA + 2,3,4,5-Tetrahydrodipicolinate + H2O <=> CoA + N-Succinyl-2-L-amino-6-oxoheptanedioate (R04365, EC 2.3.1.117). Catalysed by 2,3,4,5-tetrahydropyridine-2,6-dicarboxylate N-succinyltransferase: dapD (LCC91_05610).
(6) N-Succinyl-2-L-amino-6-oxoheptanedioate <=> N-Succinyl-LL-2,6-diaminoheptanedioate. N-Succinyl-LL-2,6-diaminoheptanedioate + 2-Oxoglutarate <=> N-Succinyl-2-L-amino-6-oxoheptanedioate + L-Glutamate (R04475, EC 2.6.1.17). Catalysed by acetylornithine/N-succinyldiaminopimelate aminotransferase: LCC91_02375; N-succinyldiaminopimelate aminotransferase: dapC (LCC91_05605).
(7) N-Succinyl-LL-2,6-diaminoheptanedioate <=> LL-2,6-Diaminoheptanedioate. N-Succinyl-LL-2,6-diaminoheptanedioate + H2O <=> Succinate + LL-2,6-Diaminoheptanedioate (R02734, EC 3.5.1.18). Catalysed by succinyl-diaminopimelate desuccinylase: dapE (LCC91_05620).
(8) LL-2,6-Diaminoheptanedioate <=> meso-2,6-Diaminoheptanedioate (R02735, EC 5.1.1.7). Catalysed by diaminopimelate epimerase: dapF (LCC91_10920).
(9) meso-2,6-Diaminoheptanedioate <=> L-Lysine. meso-2,6-Diaminoheptanedioate <=> L-Lysine + CO2 (R00451, EC 4.1.1.20). Catalysed by diaminopimelate decarboxylase: lysA (LCC91_10250).

[Cobalamin biosynthesis, cobyrinate a,c-diamide => cobalamin (module M00122, complete in this genome)]
(1) Cob(II)yrinate a,c diamide <=> Adenosyl cobyrinate a,c diamide. 2 ATP + 2 Cob(II)yrinate a,c diamide + [Reduced NADPH---hemoprotein reductase] <=> 2 Triphosphate + 2 Adenosyl cobyrinate a,c diamide + [Oxidized NADPH---hemoprotein reductase] (R12184, EC 2.5.1.17). Catalysed by cob(I)alamin adenosyltransferase: LCC91_12320; cob(I)alamin adenosyltransferase: cobO (LCC91_06080).
(2) Adenosyl cobyrinate a,c diamide <=> Adenosyl cobyrinate hexaamide. Adenosyl cobyrinate a,c diamide + 4 L-Glutamine + 4 ATP + 4 H2O <=> Adenosyl cobyrinate hexaamide + 4 L-Glutamate + 4 Orthophosphate + 4 ADP (R05225, EC 6.3.5.10). Catalysed by adenosylcobyric acid synthase: LCC91_06045.
(3) Adenosyl cobyrinate hexaamide <=> Adenosyl cobinamide. ATP + Adenosyl cobyrinate hexaamide + (R)-1-Aminopropan-2-ol <=> ADP + Orthophosphate + Adenosyl cobinamide (R07302, EC 6.3.1.10). Catalysed by adenosylcobinamide-phosphate synthase: cbiB (LCC91_06055), LCC91_06415.
(4) Adenosyl cobinamide <=> Adenosyl cobinamide phosphate. Adenosyl cobinamide + ATP <=> Adenosyl cobinamide phosphate + ADP (R05221, EC 2.7.1.156). Catalysed by adenosylcobinamide kinase / adenosylcobinamide-phosphate guanylyltransferase: LCC91_06150. Alternatively: Adenosyl cobinamide + GTP <=> Adenosyl cobinamide phosphate + GDP (R06558, EC 2.7.1.156). Catalysed by adenosylcobinamide kinase / adenosylcobinamide-phosphate guanylyltransferase: LCC91_06150.
Alternative to steps 3-4: Adenosyl cobyrinate hexaamide <=> Adenosyl cobinamide phosphate. Adenosyl cobyrinate hexaamide + D-1-Aminopropan-2-ol O-phosphate + ATP <=> Adenosyl cobinamide phosphate + ADP + Orthophosphate (R06529, EC 6.3.1.10). Catalysed by adenosylcobinamide-phosphate synthase: cbiB, LCC91_06415.
(5) Adenosyl cobinamide phosphate <=> Adenosine-GDP-cobinamide. Adenosyl cobinamide phosphate + GTP <=> Adenosine-GDP-cobinamide + Diphosphate (R05222, EC 2.7.7.62). Catalysed by adenosylcobinamide kinase / adenosylcobinamide-phosphate guanylyltransferase: LCC91_06150.
(6) New starting compound: Dimethylbenzimidazole <=> N1-(5-Phospho-alpha-D-ribosyl)-5,6-dimethylbenzimidazole. Nicotinate D-ribonucleotide + Dimethylbenzimidazole <=> Nicotinate + N1-(5-Phospho-alpha-D-ribosyl)-5,6-dimethylbenzimidazole + H+ (R04148, EC 2.4.2.21). Catalysed by nicotinate-nucleotide--dimethylbenzimidazole phosphoribosyltransferase: cobT (LCC91_06040).
(7) N1-(5-Phospho-alpha-D-ribosyl)-5,6-dimethylbenzimidazole <=> alpha-Ribazole. N1-(5-Phospho-alpha-D-ribosyl)-5,6-dimethylbenzimidazole + H2O <=> alpha-Ribazole + Orthophosphate (R04594, EC 3.1.3.73). Catalysed by alpha-ribazole phosphatase: LCC91_06030.
(8) Adenosine-GDP-cobinamide + alpha-Ribazole <=> Cobamide coenzyme. Cobamide coenzyme + GMP <=> Adenosine-GDP-cobinamide + alpha-Ribazole (R05223, EC 2.7.8.26). Catalysed by adenosylcobinamide-GDP ribazoletransferase: LCC91_06035.

[Riboflavin biosynthesis, plants and bacteria, GTP => riboflavin/FMN/FAD (module M00125, complete in this genome)]
(1) GTP <=> 2,5-Diamino-6-(5-phospho-D-ribosylamino)pyrimidin-4(3H)-one. GTP + 4 H2O <=> Formate + 2,5-Diamino-6-(5-phospho-D-ribosylamino)pyrimidin-4(3H)-one + 2 Orthophosphate (R00425, EC 3.5.4.25). Catalysed by 3,4-dihydroxy 2-butanone 4-phosphate synthase / GTP cyclohydrolase II: LCC91_08615.
(2) 2,5-Diamino-6-(5-phospho-D-ribosylamino)pyrimidin-4(3H)-one <=> 5-Amino-6-(5'-phosphoribosylamino)uracil. 2,5-Diamino-6-(5-phospho-D-ribosylamino)pyrimidin-4(3H)-one + H2O <=> 5-Amino-6-(5'-phosphoribosylamino)uracil + Ammonia (R03459, EC 3.5.4.26). Catalysed by diaminohydroxyphosphoribosylaminopyrimidine deaminase / 5-amino-6-(5-phosphoribosylamino)uracil reductase: ribD (LCC91_08695).
(3) 5-Amino-6-(5'-phosphoribosylamino)uracil <=> 5-Amino-6-(5'-phospho-D-ribitylamino)uracil. 5-Amino-6-(5'-phospho-D-ribitylamino)uracil + NADP+ <=> 5-Amino-6-(5'-phosphoribosylamino)uracil + NADPH + H+ (R03458, EC 1.1.1.193). Catalysed by diaminohydroxyphosphoribosylaminopyrimidine deaminase / 5-amino-6-(5-phosphoribosylamino)uracil reductase: ribD.
(4) 5-Amino-6-(5'-phospho-D-ribitylamino)uracil <=> 5-Amino-6-(1-D-ribitylamino)uracil. 5-Amino-6-(5'-phospho-D-ribitylamino)uracil + H2O <=> 5-Amino-6-(1-D-ribitylamino)uracil + Orthophosphate (R07280, EC 3.1.3.104). Catalysed by FMN hydrolase / 5-amino-6-(5-phospho-D-ribitylamino)uracil phosphatase: LCC91_06925.
(5) New starting compound: D-Ribulose 5-phosphate <=> L-3,4-Dihydroxybutan-2-one 4-phosphate. D-Ribulose 5-phosphate <=> L-3,4-Dihydroxybutan-2-one 4-phosphate + Formate (R07281, EC 4.1.99.12). Catalysed by 3,4-dihydroxy 2-butanone 4-phosphate synthase / GTP cyclohydrolase II: LCC91_08615.
(6) 5-Amino-6-(1-D-ribitylamino)uracil + L-3,4-Dihydroxybutan-2-one 4-phosphate <=> 6,7-Dimethyl-8-(D-ribityl)lumazine. 5-Amino-6-(1-D-ribitylamino)uracil + L-3,4-Dihydroxybutan-2-one 4-phosphate <=> 6,7-Dimethyl-8-(D-ribityl)lumazine + 2 H2O + Orthophosphate (R04457, EC 2.5.1.78). Catalysed by 6,7-dimethyl-8-ribityllumazine synthase: ribH (LCC91_08620).
(7) 6,7-Dimethyl-8-(D-ribityl)lumazine <=> Riboflavin. 2 6,7-Dimethyl-8-(D-ribityl)lumazine <=> Riboflavin + 5-Amino-6-(1-D-ribitylamino)uracil (R00066, EC 2.5.1.9). Catalysed by riboflavin synthase: LCC91_08610.
(8) Riboflavin <=> FMN. ATP + Riboflavin <=> ADP + FMN (R00549, EC 2.7.1.26). Catalysed by riboflavin kinase / FMN adenylyltransferase: LCC91_09210.
(9) FMN <=> FAD. ATP + FMN <=> Diphosphate + FAD (R00161, EC 2.7.7.2). Catalysed by riboflavin kinase / FMN adenylyltransferase: LCC91_09210.

[Gluconeogenesis, oxaloacetate => fructose-6P (module M00003, complete in this genome)]
(1) Oxaloacetate <=> Phosphoenolpyruvate. GTP + Oxaloacetate <=> GDP + Phosphoenolpyruvate + CO2 (R00431, EC 4.1.1.32). Catalysed by phosphoenolpyruvate carboxykinase (GTP): LCC91_11455. Alternatively: ITP + Oxaloacetate <=> IDP + Phosphoenolpyruvate + CO2 (R00726, EC 4.1.1.32). Catalysed by phosphoenolpyruvate carboxykinase (GTP): LCC91_11455.
(2) Phosphoenolpyruvate <=> 2-Phospho-D-glycerate. Reaction R00658 (eno), as in step 9 of module M00001.
(3) 2-Phospho-D-glycerate <=> 3-Phospho-D-glycerate. Reaction R01518 (gpmA, LCC91_10580), as in step 8 of module M00001.
(4) 3-Phospho-D-glycerate <=> 3-Phospho-D-glyceroyl phosphate. Reaction R01512 (LCC91_02635), as in step 2 of module M00165.
(5) 3-Phospho-D-glyceroyl phosphate <=> D-Glyceraldehyde 3-phosphate. Reaction R01061 (gap), as in step 3 of module M00165.
(6) D-Glyceraldehyde 3-phosphate <=> Glycerone phosphate. Reaction R01015 (tpiA), as in step 4 of module M00165.
(7) Glycerone phosphate + D-Glyceraldehyde 3-phosphate <=> D-Fructose 1,6-bisphosphate. Reaction R01068 (fba), as in step 5 of module M00165.
(8) D-Fructose 1,6-bisphosphate <=> D-Fructose 6-phosphate. Reaction R00762 (LCC91_02610, LCC91_06695), as in step 6 of module M00165.

[Deoxyribonucleotide biosynthesis, ADP/GDP/CDP/UDP => dATP/dGTP/dCTP/dUTP (module M00053, complete in this genome)]
(1) ADP <=> dADP. dADP + Thioredoxin disulfide + H2O <=> Thioredoxin + ADP (R02017, EC 1.17.4.1). Catalysed by ribonucleoside-diphosphate reductase alpha chain: LCC91_04795, LCC91_09430; ribonucleoside-diphosphate reductase beta chain: LCC91_09435.
(2) dADP <=> dATP. ATP + dADP <=> ADP + dATP (R01137, EC 2.7.4.6). Catalysed by nucleoside-diphosphate kinase: ndk (LCC91_04075).
(3) New starting compound: GDP <=> dGDP. dGDP + Thioredoxin disulfide + H2O <=> GDP + Thioredoxin (R02019, EC 1.17.4.1). Catalysed by ribonucleoside-diphosphate reductase alpha chain: LCC91_04795, LCC91_09430; ribonucleoside-diphosphate reductase beta chain: LCC91_09435.
(4) dGDP <=> dGTP. ATP + dGDP <=> ADP + dGTP (R01857, EC 2.7.4.6). Catalysed by nucleoside-diphosphate kinase: ndk.
(5) New starting compound: CDP <=> dCDP. dCDP + Thioredoxin disulfide + H2O <=> Thioredoxin + CDP (R02024, EC 1.17.4.1). Catalysed by ribonucleoside-diphosphate reductase alpha chain: LCC91_04795, LCC91_09430; ribonucleoside-diphosphate reductase beta chain: LCC91_09435.
(6) dCDP <=> dCTP. ATP + dCDP <=> ADP + dCTP (R02326, EC 2.7.4.6). Catalysed by nucleoside-diphosphate kinase: ndk.
(7) New starting compound: UDP <=> dUDP. dUDP + Thioredoxin disulfide + H2O <=> Thioredoxin + UDP (R02018, EC 1.17.4.1). Catalysed by ribonucleoside-diphosphate reductase alpha chain: LCC91_04795, LCC91_09430; ribonucleoside-diphosphate reductase beta chain: LCC91_09435.
(8) dUDP <=> dUTP. ATP + dUDP <=> ADP + dUTP (R02331, EC 2.7.4.6). Catalysed by nucleoside-diphosphate kinase: ndk.

[Ubiquinone biosynthesis, O2-independent, prokaryotes, chorismate (+ polyprenyl-PP) => ubiquinol (module M00989, complete in this genome)]
(1) Chorismate <=> 4-Hydroxybenzoate. 4-Hydroxybenzoate + Pyruvate <=> Chorismate (R01302, EC 4.1.3.40). Catalysed by chorismate lyase: LCC91_03595.
(2) 4-Hydroxybenzoate + all-trans-Polyprenyl diphosphate <=> 4-Hydroxy-3-polyprenylbenzoate. all-trans-Polyprenyl diphosphate + 4-Hydroxybenzoate <=> 4-Hydroxy-3-polyprenylbenzoate + Diphosphate (R05000, EC 2.5.1.39). Catalysed by 4-hydroxybenzoate polyprenyltransferase: ubiA (LCC91_12665).
(3) 4-Hydroxy-3-polyprenylbenzoate <=> 2-Polyprenylphenol. 2-Polyprenylphenol + CO2 <=> 4-Hydroxy-3-polyprenylbenzoate (R04985, EC 4.1.1.98). Catalysed by 4-hydroxy-3-polyprenylbenzoate decarboxylase: LCC91_04745; flavin prenyltransferase: LCC91_04750.
(4) 2-Polyprenylphenol <=> 2-Polyprenyl-6-hydroxyphenol. 2-Polyprenylphenol + Prephenate + Acceptor <=> 2-Polyprenyl-6-hydroxyphenol + Phenylpyruvate + CO2 + Reduced acceptor (R13439, EC 1.97.1.15). Catalysed by 2-(all-trans-polyprenyl)phenol 6-hydroxylase (prephenate) UbiU: LCC91_04770; 2-(all-trans-polyprenyl)phenol 6-hydroxylase (prephenate) UbiV: LCC91_04765.
(5) 2-Polyprenyl-6-hydroxyphenol <=> 2-Polyprenyl-6-methoxyphenol. 2-Polyprenyl-6-hydroxyphenol + S-Adenosyl-L-methionine <=> 2-Polyprenyl-6-methoxyphenol + S-Adenosyl-L-homocysteine (R08769, EC 2.1.1.222). Catalysed by 2-polyprenyl-6-hydroxyphenyl methylase / 3-demethylubiquinone-9 3-methyltransferase: ubiG (LCC91_02700).
(6) 2-Polyprenyl-6-methoxyphenol <=> 2-Methoxy-6-all-trans-polyprenyl-1,4-benzoquinol. 2-Polyprenyl-6-methoxyphenol + Prephenate + Acceptor <=> 2-Methoxy-6-all-trans-polyprenyl-1,4-benzoquinol + Phenylpyruvate + CO2 + Reduced acceptor (R13440, EC 1.97.1.15). Catalysed by 2-(all-trans-polyprenyl)phenol 6-hydroxylase (prephenate) UbiU: LCC91_04770; 2-(all-trans-polyprenyl)phenol 6-hydroxylase (prephenate) UbiV: LCC91_04765.
(7) 2-Methoxy-6-all-trans-polyprenyl-1,4-benzoquinol <=> 5-Methoxy-2-methyl-3-(all-trans-polyprenyl)benzene-1,4-diol. S-Adenosyl-L-methionine + 2-Methoxy-6-all-trans-polyprenyl-1,4-benzoquinol <=> S-Adenosyl-L-homocysteine + 5-Methoxy-2-methyl-3-(all-trans-polyprenyl)benzene-1,4-diol (R09737, EC 2.1.1.201). Catalysed by demethylmenaquinone methyltransferase / 2-methoxy-6-polyprenyl-1,4-benzoquinol methylase: LCC91_01070.
(8) 5-Methoxy-2-methyl-3-(all-trans-polyprenyl)benzene-1,4-diol <=> 3-Demethylubiquinol. 5-Methoxy-2-methyl-3-(all-trans-polyprenyl)benzene-1,4-diol + Prephenate + Acceptor <=> 3-Demethylubiquinol + Phenylpyruvate + CO2 + Reduced acceptor (R13441, EC 1.97.1.15). Catalysed by 2-(all-trans-polyprenyl)phenol 6-hydroxylase (prephenate) UbiU: LCC91_04770; 2-(all-trans-polyprenyl)phenol 6-hydroxylase (prephenate) UbiV: LCC91_04765.
(9) 3-Demethylubiquinol <=> Ubiquinol. S-Adenosyl-L-methionine + 3-Demethylubiquinol <=> S-Adenosyl-L-homocysteine + Ubiquinol (R12657, EC 2.1.1.64). Catalysed by 2-polyprenyl-6-hydroxyphenyl methylase / 3-demethylubiquinone-9 3-methyltransferase: ubiG.

[Shikimate pathway, phosphoenolpyruvate + erythrose-4P => chorismate (module M00022, complete in this genome)]
(1) Phosphoenolpyruvate + D-Erythrose 4-phosphate <=> 2-Dehydro-3-deoxy-D-arabino-heptonate 7-phosphate. Phosphoenolpyruvate + D-Erythrose 4-phosphate + H2O <=> 2-Dehydro-3-deoxy-D-arabino-heptonate 7-phosphate + Orthophosphate (R01826, EC 2.5.1.54). Catalysed by 3-deoxy-7-phosphoheptulonate synthase: LCC91_10740.
(2) 2-Dehydro-3-deoxy-D-arabino-heptonate 7-phosphate <=> 3-Dehydroquinate. 2-Dehydro-3-deoxy-D-arabino-heptonate 7-phosphate <=> 3-Dehydroquinate + Orthophosphate (R03083, EC 4.2.3.4). Catalysed by 3-dehydroquinate synthase: aroB (LCC91_10195).
(3) 3-Dehydroquinate <=> 3-Dehydroshikimate. 3-Dehydroquinate <=> 3-Dehydroshikimate + H2O (R03084, EC 4.2.1.10). Catalysed by 3-dehydroquinate dehydratase II: aroQ (LCC91_00095).
(4) 3-Dehydroshikimate <=> Shikimate. Shikimate + NADP+ <=> 3-Dehydroshikimate + NADPH + H+ (R02413, EC 1.1.1.25). Catalysed by shikimate dehydrogenase: aroE (LCC91_06985).
(5) Shikimate <=> Shikimate 3-phosphate. ATP + Shikimate <=> ADP + Shikimate 3-phosphate (R02412, EC 2.7.1.71). Catalysed by shikimate kinase: LCC91_10200.
(6) Shikimate 3-phosphate <=> 5-O-(1-Carboxyvinyl)-3-phosphoshikimate. Phosphoenolpyruvate + Shikimate 3-phosphate <=> Orthophosphate + 5-O-(1-Carboxyvinyl)-3-phosphoshikimate (R03460, EC 2.5.1.19). Catalysed by 3-phosphoshikimate 1-carboxyvinyltransferase: LCC91_02670.
(7) 5-O-(1-Carboxyvinyl)-3-phosphoshikimate <=> Chorismate. 5-O-(1-Carboxyvinyl)-3-phosphoshikimate <=> Chorismate + Orthophosphate (R01714, EC 4.2.3.5). Catalysed by chorismate synthase: aroC (LCC91_01985).

[UDP-MurNAc biosynthesis, Fru-6P => UDP-MurNAc (module M00995, complete in this genome)]
(1) D-Fructose 6-phosphate <=> D-Glucosamine 6-phosphate. L-Glutamine + D-Fructose 6-phosphate <=> L-Glutamate + D-Glucosamine 6-phosphate (R00768, EC 2.6.1.16). Catalysed by glutamine---fructose-6-phosphate transaminase (isomerizing): glmS (LCC91_00465).
(2) D-Glucosamine 6-phosphate <=> alpha-D-Glucosamine 1-phosphate. alpha-D-Glucosamine 1-phosphate <=> D-Glucosamine 6-phosphate (R02060, EC 5.4.2.10). Catalysed by phosphoglucosamine mutase: glmM (LCC91_04925).
(3) alpha-D-Glucosamine 1-phosphate <=> N-Acetyl-alpha-D-glucosamine 1-phosphate. Acetyl-CoA + alpha-D-Glucosamine 1-phosphate <=> CoA + N-Acetyl-alpha-D-glucosamine 1-phosphate (R05332, EC 2.3.1.157). Catalysed by bifunctional UDP-N-acetylglucosamine pyrophosphorylase / glucosamine-1-phosphate N-acetyltransferase: glmU (LCC91_00455).
(4) N-Acetyl-alpha-D-glucosamine 1-phosphate <=> UDP-N-acetyl-alpha-D-glucosamine. UTP + N-Acetyl-alpha-D-glucosamine 1-phosphate <=> Diphosphate + UDP-N-acetyl-alpha-D-glucosamine (R00416, EC 2.7.7.23). Catalysed by bifunctional UDP-N-acetylglucosamine pyrophosphorylase / glucosamine-1-phosphate N-acetyltransferase: glmU.
(5) UDP-N-acetyl-alpha-D-glucosamine <=> UDP-N-acetyl-3-(1-carboxyvinyl)-D-glucosamine. Phosphoenolpyruvate + UDP-N-acetyl-alpha-D-glucosamine <=> UDP-N-acetyl-3-(1-carboxyvinyl)-D-glucosamine + Orthophosphate (R00660, EC 2.5.1.7). Catalysed by UDP-N-acetylglucosamine 1-carboxyvinyltransferase: murA (LCC91_10120).
(6) UDP-N-acetyl-3-(1-carboxyvinyl)-D-glucosamine <=> UDP-N-acetylmuramate. UDP-N-acetylmuramate + NAD+ <=> UDP-N-acetyl-3-(1-carboxyvinyl)-D-glucosamine + NADH + H+ (R03191, EC 1.3.1.98). Catalysed by UDP-N-acetylmuramate dehydrogenase: murB (LCC91_06645). Alternatively: UDP-N-acetylmuramate + NADP+ <=> UDP-N-acetyl-3-(1-carboxyvinyl)-D-glucosamine + NADPH + H+ (R03192, EC 1.3.1.98). Catalysed by UDP-N-acetylmuramate dehydrogenase: murB.

[Tryptophan biosynthesis, chorismate => tryptophan (module M00023, complete in this genome)]
(1) Chorismate <=> Anthranilate. Chorismate + Ammonia <=> Anthranilate + Pyruvate + H2O (R00985, EC 4.1.3.27). Catalysed by anthranilate synthase component I: trpE (LCC91_13235); anthranilate synthase component II: LCC91_13240. Alternatively: Chorismate + L-Glutamine <=> Anthranilate + Pyruvate + L-Glutamate (R00986, EC 4.1.3.27). Catalysed by anthranilate synthase component I: trpE; anthranilate synthase component II: LCC91_13240.
(2) Anthranilate <=> N-(5-Phospho-D-ribosyl)anthranilate. N-(5-Phospho-D-ribosyl)anthranilate + Diphosphate <=> Anthranilate + 5-Phospho-alpha-D-ribose 1-diphosphate (R01073, EC 2.4.2.18). Catalysed by anthranilate phosphoribosyltransferase: trpD (LCC91_13245).
(3) N-(5-Phospho-D-ribosyl)anthranilate <=> 1-(2-Carboxyphenylamino)-1-deoxy-D-ribulose 5-phosphate (R03509, EC 5.3.1.24). Catalysed by phosphoribosylanthranilate isomerase: LCC91_09720.
(4) 1-(2-Carboxyphenylamino)-1-deoxy-D-ribulose 5-phosphate <=> Indoleglycerol phosphate. 1-(2-Carboxyphenylamino)-1-deoxy-D-ribulose 5-phosphate <=> Indoleglycerol phosphate + CO2 + H2O (R03508, EC 4.1.1.48). Catalysed by indole-3-glycerol phosphate synthase: trpC (LCC91_13250).
(5) Indoleglycerol phosphate <=> L-Tryptophan. L-Serine + Indoleglycerol phosphate <=> L-Tryptophan + D-Glyceraldehyde 3-phosphate + H2O (R02722, EC 4.2.1.20). Catalysed by tryptophan synthase alpha chain: trpA (LCC91_09730); tryptophan synthase beta chain: trpB (LCC91_09725); tryptophan synthase beta chain: LCC91_04405.

[Glyoxylate cycle (module M00012, complete in this genome)]
(1) Acetyl-CoA + Oxaloacetate <=> Citrate. Reaction R00351 (gltA), as in step 1 of module M00009.
(2) Citrate <=> cis-Aconitate. Reaction R01325 (acnB), as in step 2 of module M00009.
(3) cis-Aconitate <=> Isocitrate. Reaction R01900 (acnB), as in step 2 of module M00009.
(4) Isocitrate <=> Glyoxylate. Isocitrate <=> Succinate + Glyoxylate (R00479, EC 4.1.3.1). Catalysed by isocitrate/methylisocitrate lyase: aceA (LCC91_07150).
(5) Acetyl-CoA + Glyoxylate <=> (S)-Malate. (S)-Malate + CoA <=> Acetyl-CoA + H2O + Glyoxylate (R00472, EC 2.3.3.9). Catalysed by malate synthase: LCC91_12520.
(6) (S)-Malate <=> Oxaloacetate. Reaction R00342 (LCC91_09640), as in step 10 of module M00009.

[Threonine biosynthesis, aspartate => homoserine => threonine (module M00018, complete in this genome)]
(1) L-Aspartate <=> 4-Phospho-L-aspartate. Reaction R00480 (LCC91_02165), as in step 1 of module M00016.
(2) 4-Phospho-L-aspartate <=> L-Aspartate 4-semialdehyde. Reaction R02291 (asd), as in step 2 of module M00016.
(3) L-Aspartate 4-semialdehyde <=> L-Homoserine. L-Homoserine + NAD+ <=> L-Aspartate 4-semialdehyde + NADH + H+ (R01773, EC 1.1.1.3). Catalysed by homoserine dehydrogenase: LCC91_03840. Alternatively: L-Homoserine + NADP+ <=> L-Aspartate 4-semialdehyde + NADPH + H+ (R01775, EC 1.1.1.3). Catalysed by homoserine dehydrogenase: LCC91_03840.
(4) L-Homoserine <=> O-Phospho-L-homoserine. ATP + L-Homoserine <=> ADP + O-Phospho-L-homoserine (R01771, EC 2.7.1.39). Catalysed by homoserine kinase type II: LCC91_06350.
(5) O-Phospho-L-homoserine <=> L-Threonine. O-Phospho-L-homoserine + H2O <=> L-Threonine + Orthophosphate (R01466, EC 4.2.3.1). Catalysed by threonine synthase: thrC (LCC91_03845).

[Pyrimidine deoxyribonucleotide biosynthesis, UDP => dTTP (module M00938, complete in this genome)]
(1) UDP <=> dUDP. Reaction R02018 (LCC91_04795, LCC91_09430, LCC91_09435), as in step 7 of module M00053.
(2) dUDP <=> dUTP. Reaction R02331 (ndk), as in step 8 of module M00053.
